Galactose metabolism in Escherichia coli KTE21
Subsystem of AGORA2 Escherichia coli KTE21, a genome-scale metabolic model of Escherichia coli KTE21, version 2.01. It holds 15 reactions and 21 genes.

- 6-Phospho-D-galactose <-> D-Tagatose 6-phosphate in the cytosol. galactose-6-phosphate isomerase (EC 5.3.1.26), encoded by WP_001520466.1 or WE9_RS24695.
- Galactitol 1-phosphate + NAD+ <-> H+ + NADH + D-Tagatose 6-phosphate in the cytosol. Galactitol-1-phosphate dehydrogenase (EC 1.1.1.251), encoded by (WE9_RS20790 or WP_001520826.1) or (WE9_RS20790 or WP_001520826.1).
- D-Galactonate -> 2-Dehydro-3-deoxy-D-galactonate + H2O in the cytosol. galactonate dehydratase (EC 4.2.1.6), encoded by WE9_RS12205 or WE9_RS12205.
- 2-Dehydro-3-deoxy-D-galactonate + ATP -> 2-Dehydro-3-deoxy-D-galactonate 6-phosphate + ADP + H+ in the cytosol. 2-dehydro-3-deoxygalactonokinase (EC 2.7.1.58), encoded by WE9_RS12195.
- 2-Dehydro-3-deoxy-D-galactonate 6-phosphate <-> Glyceraldehyde 3-phosphate + Pyruvate in the cytosol. 2-dehydro-3-deoxy-6-phosphogalactonate aldolase (EC 4.1.2.21), encoded by WE9_RS12200 or WE9_RS15665.
- D-Tagatose 1,6-biphosphate <-> Dihydroxyacetone phosphate + Glyceraldehyde 3-phosphate in the cytosol. Tagatose-bisphosphate aldolase (EC 4.1.2.40), encoded by WE9_RS15290.
- Galactitol 1-phosphate + NAD+ <-> L-Tagatose 6-phosphate + NADH in the cytosol. galactitol-1-phosphate:NAD+ oxidoreductase, encoded by WE9_RS20790 or WP_001520826.1.
- 3-Ketolactose + H2O <-> 3-Keto-beta-D-galactose + beta D-glucose in the cytosol. 3-Ketolactose galactohydrolase, encoded by WE9_RS09930 or WP_001521962.1.
- H2O + Lactose -> D-Galactose + D-glucose in the cytosol. b-galactosidase (EC 3.2.1.23), encoded by (WP_001521962.1 or WE9_RS09930) or (WP_001521962.1 or WE9_RS09930).
- ATP + D-Galactose -> ADP + D-galactopyranose 1-phosphate + H+ in the cytosol. Galactokinase (EC 2.7.1.6), encoded by WP_000053415.1 or WE9_RS05515.
- D-galactopyranose 1-phosphate + H+ + UTP <-> Diphosphate + UDP-D-galactose(2-) in the cytosol. Galactose-1-Phosphate Uridylyltransferase (EC 2.7.7.10, 2.7.7.64), encoded by WP_001522630.1 or WE9_RS05510.
- UDPglucose <-> UDP-D-galactose(2-) in the cytosol. UDPglucose 4-Epimerase (EC 5.1.3.2), encoded by WE9_RS05505 or WP_001522632.1.
- D-galactopyranose 1-phosphate + UDPglucose <-> D-Glucose 1-phosphate + UDP-D-galactose(2-) in the cytosol. UDPglucose-Hexose-1-Phosphate Uridylyltransferase (EC 2.7.7.12), no gene assigned.
- D-Glucose 1-phosphate + H+ + UTP <-> Diphosphate + UDPglucose in the cytosol. UTP-Glucose-1-Phosphate Uridylyltransferase (EC 2.7.7.9), encoded by WP_000718995.1 or WE9_RS03020 or WE9_RS21005.
- 1,4-Lactone + H2O <-> 4-Hydroxyacid + H+ in the cytosol. 1,4-Lactone hydroxyacylhydrolase, encoded by WP_000635534.1.